One subsystem of S5_Dataset_SDH_Coupling (fcentler/microbialSim), a genome-scale metabolic model of an organism or community that the file does not name: 6 reactions and 7 genes.

1. Aldehyde:NAD+ oxidoreductase, EC 1.2.1.3
   H2O + NAD+ + Perillyl aldehyde <=> NADH + 2 H+ + Perillic acid  (cytoplasm)
   Genes: Sfum_3073

2. perillic acid:CoA ligase (AMP-forming), EC 6.2.1.-
   ATP + CoA + Perillic acid <=> Diphosphate + AMP + H+ + Perillyl-CoA  (cytoplasm)
   Genes: Sfum_0108 or Sfum_0297 or Sfum_0870 or Sfum_1121 or Sfum_1359

3. cis-2-Methyl-5-isopropylhexa-2,5-dienal dehydrogenase, EC 1.2.1.-
   H2O + NAD+ + (Z)-2-Methyl-5-isopropylhexa-2,5-dienal <=> NADH + 2 H+ + cis-2-Methyl-5-isopropylhexa-2,5-dienoic acid  (cytoplasm)
   Genes: Sfum_1309 or Sfum_3073

4. cis-2-Methyl-5-isopropylhexa-2,5-dienoate-CoA ligase, EC 6.2.1.-
   ATP + CoA + cis-2-Methyl-5-isopropylhexa-2,5-dienoic acid <=> Diphosphate + AMP + H+ + cis-2-Methyl-5-isopropylhexa-2,5-dienoyl-CoA  (cytoplasm)
   Genes: Sfum_0108 or Sfum_0297 or Sfum_0870 or Sfum_1121 or Sfum_1359

5. trans-2-Methyl-5-isopropylhexa-2,5-dienoate-CoA ligase, EC 6.2.1.-
   ATP + CoA + trans-2-Methyl-5-isopropylhexa-2,5-dienoic acid <=> Diphosphate + AMP + H+ + trans-2-Methyl-5-isopropylhexa-2,5-dienoyl-CoA  (cytoplasm)
   Genes: Sfum_0108 or Sfum_0297 or Sfum_0870 or Sfum_1121 or Sfum_1359

6. (3R)-3-isopropenyl-6-oxoheptanoate:CoA ligase (AMP-forming), EC 6.2.1.-
   ATP + CoA + (3R)-3-Isopropenyl-6-oxoheptanoate <=> Diphosphate + AMP + H+ + (3R)-3-Isopropenyl-6-oxoheptanoyl-CoA  (cytoplasm)
   Genes: Sfum_0108 or Sfum_0297 or Sfum_0870 or Sfum_1121 or Sfum_1359

Genes: Sfum_3073, Sfum_0108, Sfum_0297, Sfum_0870, Sfum_1121, Sfum_1359, Sfum_1309

Subsystem: Limonene and pinene degradation